A KEGG organism pathway
Organism: Bradyrhizobium diazoefficiens USDA 110 (Prokaryotes > Bacteria > Alphaproteobacteria > Bradyrhizobium) (part 2 of 2)
Genes are placed on KEGG's reference pathway by orthology. The organism may not use every step.

Reaction sequence 15 (genes listed for only part of it)
Step 4: 5-Amino-6-(5'-phospho-D-ribitylamino)uracil => 5-Amino-6-(1-D-ribitylamino)uracil. Reaction R07280. No gene is listed for this step.
Step 5: New starting compound: D-Ribulose 5-phosphate => L-3,4-Dihydroxybutan-2-one 4-phosphate. D-Ribulose 5-phosphate <=> L-3,4-Dihydroxybutan-2-one 4-phosphate + Formate (R07281, EC 4.1.99.12). Catalysed by 3,4-dihydroxy 2-butanone 4-phosphate synthase / GTP cyclohydrolase II: ribA.
Step 6: 5-Amino-6-(1-D-ribitylamino)uracil + L-3,4-Dihydroxybutan-2-one 4-phosphate => 6,7-Dimethyl-8-(D-ribityl)lumazine. 5-Amino-6-(1-D-ribitylamino)uracil + L-3,4-Dihydroxybutan-2-one 4-phosphate <=> 6,7-Dimethyl-8-(D-ribityl)lumazine + 2 H2O + Orthophosphate (R04457, EC 2.5.1.78). Catalysed by 6,7-dimethyl-8-ribityllumazine synthase: ribH (bll5029), ribH (bll7452).
Step 7: 6,7-Dimethyl-8-(D-ribityl)lumazine => Riboflavin. 2 6,7-Dimethyl-8-(D-ribityl)lumazine <=> Riboflavin + 5-Amino-6-(1-D-ribitylamino)uracil (R00066, EC 2.5.1.9). Catalysed by riboflavin synthase: ribE (bll5030).
Step 8: Riboflavin => FMN. ATP + Riboflavin <=> ADP + FMN (R00549, EC 2.7.1.26). Catalysed by riboflavin kinase / FMN adenylyltransferase: ribF (blr7480).
Step 9: FMN => FAD. ATP + FMN <=> Diphosphate + FAD (R00161, EC 2.7.7.2). Catalysed by riboflavin kinase / FMN adenylyltransferase: ribF.

Reaction sequence 16 (genes listed for only part of it)
Step 1: Malonyl-[acyl-carrier protein] => Malonyl-[acp] methyl ester. Reaction R09543. No gene is listed for this step.
Step 2: Malonyl-[acp] methyl ester => 3-Ketoglutaryl-[acp] methyl ester. Malonyl-[acp] methyl ester + Malonyl-[acyl-carrier protein] <=> 3-Ketoglutaryl-[acp] methyl ester + CO2 + Acyl-carrier protein (R10115, EC 2.3.1.179, 2.3.1.41). Catalysed by 3-oxoacyl-[acyl-carrier-protein] synthase I: fabB (blr0770); 3-oxoacyl-[acyl-carrier-protein] synthase II: fabF (bll2529), bll3808, fabF (bll3809), fabF (blr4085).
Step 3: 3-Ketoglutaryl-[acp] methyl ester => 3-Hydroxyglutaryl-[acp] methyl ester. 3-Ketoglutaryl-[acp] methyl ester + NADPH + H+ <=> 3-Hydroxyglutaryl-[acp] methyl ester + NADP+ (R10116, EC 1.1.1.100). Catalysed by 3-oxoacyl-[acyl-carrier protein] reductase: bll1230, bdhA (bll1494), fabG (bll2747), bll4020, bll7782, bll7880, bll7886, blr1495, fabG (blr1893), blr3451, fabG (blr4083), blr5634, blr5975, blr6288, blr7888.
Step 4: 3-Hydroxyglutaryl-[acp] methyl ester => Enoylglutaryl-[acp] methyl ester. 3-Hydroxyglutaryl-[acp] methyl ester <=> Enoylglutaryl-[acp] methyl ester + H2O (R10117, EC 4.2.1.59). Catalysed by 3-hydroxyacyl-[acyl-carrier-protein] dehydratase: bll3810, fabZ (bll4851).
Step 5: Enoylglutaryl-[acp] methyl ester => Glutaryl-[acp] methyl ester. Enoylglutaryl-[acp] methyl ester + NADPH + H+ <=> Glutaryl-[acp] methyl ester + NADP+ (R10118, EC 1.3.1.10). Catalysed by enoyl-[acyl-carrier protein] reductase I: fabI (blr0771), fabI (blr2629), fabI (blr3459).
Step 6: Glutaryl-[acp] methyl ester => 3-Ketopimeloyl-[acp] methyl ester. Glutaryl-[acp] methyl ester + Malonyl-[acyl-carrier protein] <=> 3-Ketopimeloyl-[acp] methyl ester + CO2 + Acyl-carrier protein (R10119, EC 2.3.1.179, 2.3.1.41). Catalysed by 3-oxoacyl-[acyl-carrier-protein] synthase I: fabB; 3-oxoacyl-[acyl-carrier-protein] synthase II: fabF, bll3808.
Step 7: 3-Ketopimeloyl-[acp] methyl ester => 3-Hydroxypimeloyl-[acp] methyl ester. 3-Ketopimeloyl-[acp] methyl ester + NADPH + H+ <=> 3-Hydroxypimeloyl-[acp] methyl ester + NADP+ (R10120, EC 1.1.1.100). Catalysed by 3-oxoacyl-[acyl-carrier protein] reductase: bll1230, bdhA, fabG, bll4020, bll7782, bll7880, bll7886, blr1495, blr3451, blr5634, blr5975, blr6288, blr7888.
Step 8: 3-Hydroxypimeloyl-[acp] methyl ester => Enoylpimeloyl-[acp] methyl ester. 3-Hydroxypimeloyl-[acp] methyl ester <=> Enoylpimeloyl-[acp] methyl ester + H2O (R10121, EC 4.2.1.59). Catalysed by 3-hydroxyacyl-[acyl-carrier-protein] dehydratase: bll3810, fabZ.
Step 9: Enoylpimeloyl-[acp] methyl ester => Pimeloyl-[acyl-carrier protein] methyl ester. Enoylpimeloyl-[acp] methyl ester + NADPH + H+ <=> Pimeloyl-[acyl-carrier protein] methyl ester + NADP+ (R10122, EC 1.3.1.10). Catalysed by enoyl-[acyl-carrier protein] reductase I: fabI.
Step 10: Pimeloyl-[acyl-carrier protein] methyl ester => Pimeloyl-[acyl-carrier protein]. Reaction R09725. No gene is listed for this step.

Reaction sequence 17 (genes listed for only part of it)
Step 1: Chorismate <=> 4-Hydroxybenzoate. Reaction R01302. No gene is listed for this step.
Step 2: 4-Hydroxybenzoate + all-trans-Polyprenyl diphosphate => 4-Hydroxy-3-polyprenylbenzoate. all-trans-Polyprenyl diphosphate + 4-Hydroxybenzoate <=> 4-Hydroxy-3-polyprenylbenzoate + Diphosphate (R05000, EC 2.5.1.39). Catalysed by 4-hydroxybenzoate polyprenyltransferase: ubiA (bll7521).
Step 3: 4-Hydroxy-3-polyprenylbenzoate => 2-Polyprenylphenol. 2-Polyprenylphenol + CO2 <=> 4-Hydroxy-3-polyprenylbenzoate (R04985, EC 4.1.1.98). Catalysed by 4-hydroxy-3-polyprenylbenzoate decarboxylase: blr7629; flavin prenyltransferase: blr3530, blr7630.
Step 4: 2-Polyprenylphenol => 2-Polyprenyl-6-hydroxyphenol. 2-Polyprenylphenol + Prephenate + Acceptor <=> 2-Polyprenyl-6-hydroxyphenol + Phenylpyruvate + CO2 + Reduced acceptor (R13439, EC 1.97.1.15). Catalysed by 2-(all-trans-polyprenyl)phenol 6-hydroxylase (prephenate) UbiU: bll7627; 2-(all-trans-polyprenyl)phenol 6-hydroxylase (prephenate) UbiV: bll7626.
Step 5: 2-Polyprenyl-6-hydroxyphenol => 2-Polyprenyl-6-methoxyphenol. 2-Polyprenyl-6-hydroxyphenol + S-Adenosyl-L-methionine <=> 2-Polyprenyl-6-methoxyphenol + S-Adenosyl-L-homocysteine (R08769, EC 2.1.1.222). Catalysed by 2-polyprenyl-6-hydroxyphenyl methylase / 3-demethylubiquinone-9 3-methyltransferase: ubiG (bll0214).
Step 6: 2-Polyprenyl-6-methoxyphenol => 2-Methoxy-6-all-trans-polyprenyl-1,4-benzoquinol. 2-Polyprenyl-6-methoxyphenol + Prephenate + Acceptor <=> 2-Methoxy-6-all-trans-polyprenyl-1,4-benzoquinol + Phenylpyruvate + CO2 + Reduced acceptor (R13440, EC 1.97.1.15). Catalysed by 2-(all-trans-polyprenyl)phenol 6-hydroxylase (prephenate) UbiU: bll7627; 2-(all-trans-polyprenyl)phenol 6-hydroxylase (prephenate) UbiV: bll7626.
Step 7: 2-Methoxy-6-all-trans-polyprenyl-1,4-benzoquinol => 5-Methoxy-2-methyl-3-(all-trans-polyprenyl)benzene-1,4-diol. S-Adenosyl-L-methionine + 2-Methoxy-6-all-trans-polyprenyl-1,4-benzoquinol <=> S-Adenosyl-L-homocysteine + 5-Methoxy-2-methyl-3-(all-trans-polyprenyl)benzene-1,4-diol (R09737, EC 2.1.1.201). Catalysed by demethylmenaquinone methyltransferase / 2-methoxy-6-polyprenyl-1,4-benzoquinol methylase: ubiE (bll0761).
Step 8: 5-Methoxy-2-methyl-3-(all-trans-polyprenyl)benzene-1,4-diol => 3-Demethylubiquinol. 5-Methoxy-2-methyl-3-(all-trans-polyprenyl)benzene-1,4-diol + Prephenate + Acceptor <=> 3-Demethylubiquinol + Phenylpyruvate + CO2 + Reduced acceptor (R13441, EC 1.97.1.15). Catalysed by 2-(all-trans-polyprenyl)phenol 6-hydroxylase (prephenate) UbiU: bll7627; 2-(all-trans-polyprenyl)phenol 6-hydroxylase (prephenate) UbiV: bll7626.
Step 9: 3-Demethylubiquinol => Ubiquinol. S-Adenosyl-L-methionine + 3-Demethylubiquinol <=> S-Adenosyl-L-homocysteine + Ubiquinol (R12657, EC 2.1.1.64). Catalysed by 2-polyprenyl-6-hydroxyphenyl methylase / 3-demethylubiquinone-9 3-methyltransferase: ubiG.

Reaction sequence 18
Step 1: L-Glutamine => Carbamoyl phosphate. 2 ATP + L-Glutamine + HCO3- + H2O <=> 2 ADP + Orthophosphate + L-Glutamate + Carbamoyl phosphate (R00575, EC 6.3.5.5). Catalysed by carbamoyl-phosphate synthase large subunit: carB (blr7377); carbamoyl-phosphate synthase small subunit: carA (blr7371).
Step 2: Carbamoyl phosphate => N-Carbamoyl-L-aspartate. Carbamoyl phosphate + L-Aspartate <=> Orthophosphate + N-Carbamoyl-L-aspartate (R01397, EC 2.1.3.2). Catalysed by aspartate carbamoyltransferase catalytic subunit: pyrB (blr5099).
Step 3: N-Carbamoyl-L-aspartate => (S)-Dihydroorotate. (S)-Dihydroorotate + H2O <=> N-Carbamoyl-L-aspartate (R01993, EC 3.5.2.3). Catalysed by dihydroorotase: bll0125, pyrC (blr2555), blr3349, blr5100.
Step 4: (S)-Dihydroorotate => Orotate. (S)-Dihydroorotate + Quinone <=> Orotate + Hydroquinone (R01868, EC 1.3.5.2). Catalysed by dihydroorotate dehydrogenase: pyrD (blr1140).
Step 5: Orotate + 5-Phospho-alpha-D-ribose 1-diphosphate => Orotidine 5'-phosphate. Orotidine 5'-phosphate + Diphosphate <=> Orotate + 5-Phospho-alpha-D-ribose 1-diphosphate (R01870, EC 2.4.2.10). Catalysed by orotate phosphoribosyltransferase: pyrE (blr8134).
Step 6: Orotidine 5'-phosphate => UMP. Orotidine 5'-phosphate <=> UMP + CO2 (R00965, EC 4.1.1.23). Catalysed by orotidine-5'-phosphate decarboxylase: pyrF (blr0683).

Reaction sequence 19 (genes listed for only part of it)
Step 1: L-Tryptophan => L-Formylkynurenine. L-Tryptophan + Oxygen <=> L-Formylkynurenine (R00678, EC 1.13.11.11). Catalysed by tryptophan 2,3-dioxygenase: blr4158.
Step 2: L-Formylkynurenine => L-Kynurenine. Reaction R01959. No gene is listed for this step.
Step 3: L-Kynurenine => 3-Hydroxy-L-kynurenine. Reaction R01960. No gene is listed for this step.
Step 4: 3-Hydroxy-L-kynurenine => 3-Hydroxyanthranilate. 3-Hydroxy-L-kynurenine + H2O <=> 3-Hydroxyanthranilate + L-Alanine (R02668, EC 3.7.1.3). Catalysed by kynureninase: blr4159.
Step 5: 3-Hydroxyanthranilate => 2-Amino-3-carboxymuconate semialdehyde. Reaction R02665. No gene is listed for this step.
Step 6: 2-Amino-3-carboxymuconate semialdehyde => Quinolinate. Quinolinate + H2O <=> 2-Amino-3-carboxymuconate semialdehyde (R04293). Non-enzymatic.
Step 7: Quinolinate => Nicotinate D-ribonucleotide. Reaction R03348 (nadC), as in step 3 of reaction sequence 3.
Step 8: Nicotinate D-ribonucleotide => Deamino-NAD+. Reaction R03005 (nadD), as in step 4 of reaction sequence 3.
Step 9: Deamino-NAD+ => NAD+. Reaction R00189 (nadE), as in step 5 of reaction sequence 3. Alternatively: Reaction R00257 (nadE), as in step 5 of reaction sequence 3.

Reaction sequence 20 (genes listed for only part of it)
Step 1: Sulfur-carrier protein => Adenylyl-[sulfur-carrier protein]. Reaction R07459. No gene is listed for this step.
Step 2: Adenylyl-[sulfur-carrier protein] => Thiocarboxy-[sulfur-carrier protein]. Reaction R07461. No gene is listed for this step.
Step 3: New starting compound: Glycine => Iminoglycine. Glycine + Oxygen <=> Iminoglycine + Hydrogen peroxide (R07463, EC 1.4.3.19). Catalysed by glycine oxidase: thiO (blr6655).
Step 4: 1-Deoxy-D-xylulose 5-phosphate + Iminoglycine + Thiocarboxy-[sulfur-carrier protein] => 2-[(2R,5Z)-2-Carboxy-4-methylthiazol-5(2H)-ylidene]ethyl phosphate. 1-Deoxy-D-xylulose 5-phosphate + Iminoglycine + Thiocarboxy-[sulfur-carrier protein] <=> 2-[(2R,5Z)-2-Carboxy-4-methylthiazol-5(2H)-ylidene]ethyl phosphate + Sulfur-carrier protein + 2 H2O (R10247, EC 2.8.1.10). Catalysed by thiazole synthase: thiG (blr6657).
Step 5: 2-[(2R,5Z)-2-Carboxy-4-methylthiazol-5(2H)-ylidene]ethyl phosphate => 2-(2-Carboxy-4-methylthiazol-5-yl)ethyl phosphate. Reaction R09977. No gene is listed for this step.
Step 6: New starting compound: Aminoimidazole ribotide => 4-Amino-2-methyl-5-(phosphooxymethyl)pyrimidine. Aminoimidazole ribotide + S-Adenosyl-L-methionine <=> 4-Amino-2-methyl-5-(phosphooxymethyl)pyrimidine + 5'-Deoxyadenosine + L-Methionine + Formate + CO (R03472, EC 4.1.99.17). Catalysed by phosphomethylpyrimidine synthase: thiC (blr6659).
Step 7: 4-Amino-2-methyl-5-(phosphooxymethyl)pyrimidine => 4-Amino-5-hydroxymethyl-2-methylpyrimidine diphosphate. ATP + 4-Amino-2-methyl-5-(phosphooxymethyl)pyrimidine <=> ADP + 4-Amino-5-hydroxymethyl-2-methylpyrimidine diphosphate (R04509, EC 2.7.4.7). Catalysed by hydroxymethylpyrimidine/phosphomethylpyrimidine kinase: thiD (bll5905).
Step 8: 4-Amino-5-hydroxymethyl-2-methylpyrimidine diphosphate + 2-(2-Carboxy-4-methylthiazol-5-yl)ethyl phosphate => Thiamin monophosphate. 4-Amino-5-hydroxymethyl-2-methylpyrimidine diphosphate + 2-(2-Carboxy-4-methylthiazol-5-yl)ethyl phosphate <=> Thiamin monophosphate + Diphosphate + CO2 (R10712, EC 2.5.1.3). Catalysed by thiamine-phosphate pyrophosphorylase: bll1519, thiE (blr6658).
Step 9: Thiamin monophosphate => Thiamin diphosphate. ATP + Thiamin monophosphate <=> ADP + Thiamin diphosphate (R00617, EC 2.7.4.16). Catalysed by thiamine-monophosphate kinase: bll5027.

Reaction sequence 21 (genes listed for only part of it)
Step 1: D-Erythrose 4-phosphate <=> 4-Phospho-D-erythronate. Reaction R01825. No gene is listed for this step.
Step 2: 4-Phospho-D-erythronate <=> 2-Oxo-3-hydroxy-4-phosphobutanoate. Reaction R04210. No gene is listed for this step.
Step 3: 2-Oxo-3-hydroxy-4-phosphobutanoate <=> O-Phospho-4-hydroxy-L-threonine. O-Phospho-4-hydroxy-L-threonine + 2-Oxoglutarate <=> 2-Oxo-3-hydroxy-4-phosphobutanoate + L-Glutamate (R05085, EC 2.6.1.52). Catalysed by phosphoserine aminotransferase: serC (bll7402).
Step 4: O-Phospho-4-hydroxy-L-threonine => 2-Amino-3-oxo-4-phosphonooxybutyrate. O-Phospho-4-hydroxy-L-threonine + NAD+ <=> 2-Amino-3-oxo-4-phosphonooxybutyrate + NADH + H+ (R05681, EC 1.1.1.262). Catalysed by 4-hydroxythreonine-4-phosphate dehydrogenase: pdxA (bll4103), pdxA (blr4374).
Step 5: 2-Amino-3-oxo-4-phosphonooxybutyrate => 3-Amino-2-oxopropyl phosphate. 2-Amino-3-oxo-4-phosphonooxybutyrate <=> 3-Amino-2-oxopropyl phosphate + CO2 (R07406, EC 1.1.1.262). Catalysed by 4-hydroxythreonine-4-phosphate dehydrogenase: pdxA.
Step 6: 3-Amino-2-oxopropyl phosphate => Pyridoxine phosphate. 3-Amino-2-oxopropyl phosphate + 1-Deoxy-D-xylulose 5-phosphate <=> Pyridoxine phosphate + Orthophosphate + 2 H2O (R05838, EC 2.6.99.2). Catalysed by pyridoxine 5-phosphate synthase: pdxJ (bll5064).
Step 7: Pyridoxine phosphate => Pyridoxal phosphate. Pyridoxine phosphate + Oxygen <=> Hydrogen peroxide + Pyridoxal phosphate (R00278, EC 1.4.3.5). Catalysed by pyridoxamine 5'-phosphate oxidase: pdxH (bll2624).

Reaction sequence 22 (genes listed for only part of it)
Step 1: Tetrahydrofolate => 5,10-Methylenetetrahydrofolate. 5,10-Methylenetetrahydrofolate + Glycine + H2O <=> Tetrahydrofolate + L-Serine (R00945, EC 2.1.2.1). Catalysed by glycine hydroxymethyltransferase: glyA (bll5033), glyA (bll5912).
Step 2: 5,10-Methylenetetrahydrofolate <=> 5,10-Methenyltetrahydrofolate. 5,10-Methylenetetrahydrofolate + NADP+ <=> 5,10-Methenyltetrahydrofolate + NADPH (R01220, EC 1.5.1.5). Catalysed by methylenetetrahydrofolate dehydrogenase (NADP+) / methenyltetrahydrofolate cyclohydrolase: folD (bll0549).
Step 3: 5,10-Methenyltetrahydrofolate <=> 10-Formyltetrahydrofolate. 5,10-Methenyltetrahydrofolate + H2O <=> 10-Formyltetrahydrofolate + H+ (R01655, EC 3.5.4.9). Catalysed by methylenetetrahydrofolate dehydrogenase (NADP+) / methenyltetrahydrofolate cyclohydrolase: folD.
Step 4: 10-Formyltetrahydrofolate => Tetrahydrofolate. Reaction R00943. No gene is listed for this step.

Further reactions
- Demethylmenaquinol => Menaquinol. Demethylmenaquinol + S-Adenosyl-L-methionine <=> Menaquinol + S-Adenosyl-L-homocysteine (R09736, EC 2.1.1.163). Catalysed by demethylmenaquinone methyltransferase / 2-methoxy-6-polyprenyl-1,4-benzoquinol methylase: ubiE.
- 2-Polyprenyl-6-methoxyphenol => 2-Methoxy-6-all-trans-polyprenyl-1,4-benzoquinol. 2-Polyprenyl-6-methoxyphenol + Oxygen <=> 2-Methoxy-6-all-trans-polyprenyl-1,4-benzoquinol + H2O (R12658, EC 1.14.13.-). Catalysed by 2-octaprenyl-6-methoxyphenol hydroxylase: bll0603, blr4586.
- Coproporphyrin III => Fe-coproporphyrin III. Fe-coproporphyrin III + 2 H+ <=> Coproporphyrin III + Fe2+ (R11329, EC 4.99.1.9). Catalysed by protoporphyrin/coproporphyrin ferrochelatase: hemH.
- D-Fructose 6-phosphate => D-Mannose 6-phosphate. D-Mannose 6-phosphate <=> D-Fructose 6-phosphate (R00772, EC 5.3.1.8). Catalysed by mannose-6-phosphate isomerase: bll5145.
- Glycine => 5-Aminolevulinate. Succinyl-CoA + Glycine <=> 5-Aminolevulinate + CoA + CO2 (R00830, EC 2.3.1.37). Catalysed by 5-aminolevulinate synthase: hemA (bll1200).
- Sirohydrochlorin => Siroheme. Siroheme + 2 H+ <=> Fe2+ + Sirohydrochlorin (R02864, EC 4.99.1.4). Catalysed by uroporphyrin-III C-methyltransferase / precorrin-2 dehydrogenase / sirohydrochlorin ferrochelatase: blr1477.
- D-Glucose 1-phosphate => UDP-glucose. UTP + D-Glucose 1-phosphate <=> Diphosphate + UDP-glucose (R00289, EC 2.7.7.9). Catalysed by UTP--glucose-1-phosphate uridylyltransferase: exoN (blr1499).
- UDP-glucose => UDP-glucuronate. UDP-glucose + H2O + 2 NAD+ <=> UDP-glucuronate + 2 NADH + 2 H+ (R00286, EC 1.1.1.22). Catalysed by UDPglucose 6-dehydrogenase: ugdH (bll8129), ugdH (blr2383).
- L-Gulonate => L-Gulono-1,4-lactone. L-Gulono-1,4-lactone + H2O <=> L-Gulonate (R02933, EC 3.1.1.17). Catalysed by gluconolactonase: bll2172, bll2817, bll2956, bll3369, bll6697, blr2277, blr6437.
- 3-Aminopropanal => beta-Alanine. 3-Aminopropanal + NAD+ + H2O <=> beta-Alanine + NADH + H+ (R00904, EC 1.2.1.3). Catalysed by aldehyde dehydrogenase (NAD+): bll6322, bll7607, blr2816, betB (blr3776).
- 8-Amino-7-(carboxyamino)nonanoate => Dethiobiotin. 8-Amino-7-(carboxyamino)nonanoate + ATP <=> Dethiobiotin + ADP + Orthophosphate (R12934, EC 6.3.3.3). Catalysed by dethiobiotin synthetase: bioD.
- Chorismate => 4-Amino-4-deoxychorismate. Chorismate + L-Glutamine <=> 4-Amino-4-deoxychorismate + L-Glutamate (R01716, EC 2.6.1.85). Catalysed by para-aminobenzoate synthetase component II: pabA (bll2091); para-aminobenzoate synthetase component I: pabB (bll2092).
- Phylloquinone => Phylloquinol. Phylloquinone + NADH + H+ <=> Phylloquinol + NAD+ (R03816, EC 1.6.5.2). Catalysed by NAD(P)H dehydrogenase (quinone): wrbA (blr7568).
- Heme => Heme O. Heme + H2O + trans,trans-Farnesyl diphosphate <=> Heme O + Diphosphate (R07411, EC 2.5.1.141). Catalysed by heme o synthase: coxE (blr1172).
- Heme O => Heme A. Heme O + H2O + 2 Acceptor <=> Heme A + 2 Reduced acceptor (R07412, EC 1.17.99.9). Catalysed by heme a synthase: cox15 (bll4968).
- GTP => 7,8-Dihydroneopterin 3'-triphosphate. GTP + H2O <=> 7,8-Dihydroneopterin 3'-triphosphate + Formate (R00424, EC 3.5.4.16). Catalysed by GTP cyclohydrolase IA: folE.
- 7,8-Dihydroneopterin 3'-triphosphate => 6-Pyruvoyltetrahydropterin. 7,8-Dihydroneopterin 3'-triphosphate <=> 6-Pyruvoyltetrahydropterin + Triphosphate (R04286, EC 4.2.3.12). Catalysed by 6-pyruvoyltetrahydropterin/6-carboxytetrahydropterin synthase: bll2482.
- 4-Methyl-5-(2-phosphooxyethyl)thiazole + 4-Amino-5-hydroxymethyl-2-methylpyrimidine diphosphate => Thiamin monophosphate. 4-Amino-5-hydroxymethyl-2-methylpyrimidine diphosphate + 4-Methyl-5-(2-phosphooxyethyl)thiazole <=> Diphosphate + Thiamin monophosphate (R03223, EC 2.5.1.3). Catalysed by thiamine-phosphate pyrophosphorylase: bll1519, thiE.
- Menaquinone => Menaquinol. Menaquinone + H+ + NADH <=> Menaquinol + NAD+ (R02964, EC 1.6.5.2). Catalysed by NAD(P)H dehydrogenase (quinone): wrbA.
- NAD+ => NADP+. ATP + NAD+ <=> ADP + NADP+ (R00104, EC 2.7.1.23). Catalysed by NAD+ kinase: blr5515.
- 6-Hydroxymethyl-7,8-dihydropterin diphosphate => N-[(7,8-Dihydropterin-6-yl)methyl]-4-(beta-D-ribofuranosyl)aniline 5'-phosphate. 6-Hydroxymethyl-7,8-dihydropterin diphosphate + 4-(beta-D-Ribofuranosyl)aniline 5'-phosphate <=> N-[(7,8-Dihydropterin-6-yl)methyl]-4-(beta-D-ribofuranosyl)aniline 5'-phosphate + Diphosphate (R10339, EC 2.5.1.105). Catalysed by 7,8-dihydropterin-6-yl-methyl-4-(beta-D-ribofuranosyl)aminobenzene 5'-phosphate synthase: bll2990.
- Dihydrofolate <=> Folate. Dihydrofolate + NAD+ <=> Folate + NADH + H+ (R02235, EC 1.5.1.3). Catalysed by dihydrofolate reductase: folA.
- Folate => Tetrahydrofolate. Tetrahydrofolate + 2 NAD+ <=> Folate + 2 NADH + 2 H+ (R00937, EC 1.5.1.3). Catalysed by dihydrofolate reductase: folA.
- Tetrahydrofolate <=> THF-L-glutamate. ATP + Tetrahydrofolate + L-Glutamate <=> ADP + Orthophosphate + THF-L-glutamate (R00942, EC 6.3.2.17). Catalysed by dihydrofolate synthase / folylpolyglutamate synthase: folC.
- Folate => Tetrahydrofolate. Tetrahydrofolate + 2 NADP+ <=> Folate + 2 NADPH + 2 H+ (R00940, EC 1.5.1.3). Catalysed by dihydrofolate reductase: folA.
- Dihydrofolate <=> Folate. Dihydrofolate + NADP+ <=> Folate + NADPH + H+ (R02236, EC 1.5.1.3). Catalysed by dihydrofolate reductase: folA.
- UDP-glucuronate <=> UDP-D-galacturonate (R01385, EC 5.1.3.6). Catalysed by UDP-glucuronate 4-epimerase: lspL (bll5920), lspL (blr2382).
- Thiamine => 5-(2-Hydroxyethyl)-4-methylthiazole + 4-Amino-5-hydroxymethyl-2-methylpyrimidine. Thiamine + H2O <=> 4-Amino-5-hydroxymethyl-2-methylpyrimidine + 5-(2-Hydroxyethyl)-4-methylthiazole + H+ (R02133, EC 3.5.99.2). Catalysed by thiaminase (transcriptional activator TenA): bll7388.
- 4-Amino-5-hydroxymethyl-2-methylpyrimidine => 4-Amino-2-methyl-5-(phosphooxymethyl)pyrimidine. ATP + 4-Amino-5-hydroxymethyl-2-methylpyrimidine <=> ADP + 4-Amino-2-methyl-5-(phosphooxymethyl)pyrimidine (R03471, EC 2.7.1.49). Catalysed by hydroxymethylpyrimidine/phosphomethylpyrimidine kinase: thiD.
- Enzyme N6-(dihydrolipoyl)lysine <=> Enzyme N6-(lipoyl)lysine. Enzyme N6-(dihydrolipoyl)lysine + NAD+ <=> Enzyme N6-(lipoyl)lysine + NADH + H+ (R07618, EC 1.8.1.4). Catalysed by dihydrolipoyl dehydrogenase: lpdA (bll0449), bll4778, lpd (blr3722), lpdA (blr6334).
- Pyridoxal <=> Pyridoxal phosphate. ATP + Pyridoxal <=> ADP + Pyridoxal phosphate (R00174, EC 2.7.1.35). Catalysed by pyridoxine kinase: blr4233.
- L-Methionine => S-Adenosyl-L-methionine. Orthophosphate + Diphosphate + S-Adenosyl-L-methionine <=> ATP + L-Methionine + H2O (R00177, EC 2.5.1.6). Catalysed by S-adenosylmethionine synthetase: metK (bll5945), mat (bll7989).
- Nicotinamide => Nicotinate. Nicotinamide + H2O <=> Nicotinate + Ammonia (R01268, EC 3.5.1.19). Catalysed by nicotinamidase/pyrazinamidase: pncA (bll0677), pncA (bll4549).
- Nicotinate => Nicotinate D-ribonucleotide. Nicotinate D-ribonucleotide + Diphosphate + ADP + Orthophosphate <=> Nicotinate + 5-Phospho-alpha-D-ribose 1-diphosphate + ATP + H2O + H+ (R01724, EC 6.3.4.21). Catalysed by nicotinate phosphoribosyltransferase: pncB (bll2327).
- Cob(I)alamin => Cobamide coenzyme. ATP + Cob(I)alamin <=> Triphosphate + Cobamide coenzyme (R01492, EC 2.5.1.17). Catalysed by cob(I)alamin adenosyltransferase: blr1376; cob(I)alamin adenosyltransferase: cobO.
- Pyridoxine <=> Pyridoxine phosphate. ATP + Pyridoxine <=> ADP + Pyridoxine phosphate (R01909, EC 2.7.1.35). Catalysed by pyridoxine kinase: blr4233.
- 3-(4-Hydroxyphenyl)pyruvate => Homogentisate. 3-(4-Hydroxyphenyl)pyruvate + Oxygen <=> Homogentisate + CO2 (R02521, EC 1.13.11.27). Catalysed by 4-hydroxyphenylpyruvate dioxygenase: bll0339.
- L-Cysteine => [Enzyme]-S-sulfanylcysteine. [Enzyme]-cysteine + L-Cysteine <=> [Enzyme]-S-sulfanylcysteine + L-Alanine (R07460, EC 2.8.1.7). Catalysed by cysteine desulfurase: nifS (blr1756), nifS (blr4338).
- Reduced FMN => Dimethylbenzimidazole. Reduced FMN + Oxygen <=> Dimethylbenzimidazole + D-Erythrose 4-phosphate + H2O (R09083, EC 1.13.11.79). Catalysed by 5,6-dimethylbenzimidazole synthase: bll3254.
- 7,8-Dihydrobiopterin => Tetrahydrobiopterin. Tetrahydrobiopterin + NADP+ <=> 7,8-Dihydrobiopterin + NADPH + H+ (R11765, EC 1.5.1.3). Catalysed by dihydrofolate reductase: folA.
- THF-polyglutamate <=> THF-polyglutamate. ATP + THF-polyglutamate(n) + L-Glutamate <=> ADP + Orthophosphate + THF-polyglutamate(n+1) (R04241, EC 6.3.2.17). Catalysed by dihydrofolate synthase / folylpolyglutamate synthase: folC.

Other genes on the map
- bll7628: ORF_ID:bll7628; hypothetical protein [K24843]

Name of this pathway: Biosynthesis of cofactors - Bradyrhizobium diazoefficiens USDA 110
KEGG pathway bja01240

Modules complete in this genome
- Tetrahydrofolate biosynthesis, GTP => THF (M00126)
- Adenine ribonucleotide biosynthesis, IMP => ADP,ATP (M00049)
- Pyrimidine ribonucleotide biosynthesis, UMP => UDP/UTP,CDP/CTP (M00052)
- NAD biosynthesis, aspartate => quinolinate => NAD (M00115)
- Glutathione biosynthesis, glutamate => glutathione (M00118)
- Pantothenate biosynthesis, valine/L-aspartate => pantothenate (M00119)
- Coenzyme A biosynthesis, pantothenate => CoA (M00120)
- Cobalamin biosynthesis, cobyrinate a,c-diamide => cobalamin (M00122)
- Biotin biosynthesis, pimeloyl-ACP/CoA => biotin (M00123)
- Lipoic acid biosynthesis, plants and bacteria, octanoyl-ACP => dihydrolipoyl-E2/H (M00881)
- Molybdenum cofactor biosynthesis, GTP => molybdenum cofactor (M00880)
- Cobalamin biosynthesis, aerobic, uroporphyrinogen III => precorrin 2 => cobyrinate a,c-diamide (M00925)
